One subsystem of Brucella melitensis 16M SEED model (ModelSEED/ProjectNotebooks), a genome-scale metabolic model of Brucella melitensis: 3 reactions and 3 genes.

1. D-Galactonate hydro-lyase, EC 4.2.1.6
   D-Galactonate → H2O + 2-Dehydro-3-deoxy-D-galactonate  (cytosol)
   Genes: peg.2416

2. ATP:2-dehydro-3-deoxy-galactonokinase, EC 2.7.1.58
   ATP + 2-Dehydro-3-deoxy-D-galactonate ⇌ ADP + 2-Dehydro-3-deoxy-D-galactonate 6-phosphate  (cytosol)
   Genes: peg.2417

3. 2-Dehydro-3-deoxy-D-galactonate-6-phosphate, EC 4.1.2.21
   2-Dehydro-3-deoxy-D-galactonate 6-phosphate ⇌ Pyruvate + Glyceraldehyde3-phosphate  (cytosol)
   Genes: peg.2418

Genes: peg.2416, peg.2418, peg.2417

Subsystem: D-galactonate catabolism